AGORA2 Escherichia coli DEC15C: Alanine and aspartate metabolism
Organism: Escherichia coli DEC15C
12 reactions and 19 genes.

reaction | equation | compartment | EC | gene rule | PMID
ALAR: Alanine Racemase | L-alanine <-> D-alanine | cytosol | 5.1.1.1 | 868208.3.1301.peg or 868208.3.4615.peg | -
ALAALA: D-alanine--D-alanine ligase (EC 6.3.2.4) | 2 D-alanine + ATP -> ADP + D-Alanyl-D-alanine + proton + hydrogenphosphate | cytosol | 6.3.2.4 | - | -
DAAD: D-Amino acid dehydrogenase | D-alanine + Flavin adenine dinucleotide oxidized + Water -> Flavin adenine dinucleotide reduced + Ammonium + Pyruvate | cytosol | 1.4.99.1 | BE64_RS17745 or WP_001266908.1 | -
NACASPAH: N-Acetyl-L-Aspartate Amidohydrolase | N-acetyl-L-aspartate(2-) + Water -> Acetate + L-aspartate | cytosol | 3.5.1.15 | BE64_RS14775 | -
ARGSS: Argininosuccinate Synthase | L-aspartate + ATP + L-citrulline -> AMP + N(omega)-(L-Arginino)succinate + proton + Diphosphate | cytosol | 6.3.4.5 | 868208.3.3573_23.peg | -
ARGSL: Argininosuccinate Lyase | N(omega)-(L-Arginino)succinate <-> L-arginine + Fumarate | cytosol | 4.3.2.1 | 868208.3.1194_25.peg or 868208.3.4513_26.peg | -
ASNS1: Asparagine Synthase (Glutamine-Hydrolysing) | L-aspartate + ATP + L-glutamine + Water -> AMP + L-asparagine + L-glutamate + proton + Diphosphate | cytosol | 6.3.5.4 | 868208.3.477_11.peg | -
ASPNH4L: L Aspartate ammonia ligase ADP forming | L-aspartate + ATP + Ammonium <-> ADP + L-asparagine + proton + hydrogenphosphate | cytosol | - | BE64_RS08275 | -
r0127: L-Asparagine Amidohydrolase / Cyanoamino Acid Metabolism / Nitrogen Metabolism Ec:3.5.1.1 Ec:3.5.1.38 | L-asparagine + Water -> L-aspartate + Ammonium | cytosol | 3.5.1.38 | 868208.3.1955_16.peg or 868208.3.3332_15.peg | -
ASNS2: asparagine synthetase | L-aspartate + ATP + Ammonium -> AMP + L-asparagine + proton + Diphosphate | cytosol | 6.3.1.1 | 868208.3.4258.peg | -
ASPT: L-aspartase | L-aspartate -> Fumarate + Ammonium | cytosol | 4.3.1.1 | BE64_RS02045 or WP_000069437.1 | -
ASPTA: Aspartate Transaminase | 2-Oxoglutarate + L-aspartate <-> L-glutamate + Oxaloacetate | cytosol | 2.6.1.1 | 868208.3.1529.peg or 868208.3.4929.peg or 868208.3.786.peg or 868208.3.961.peg | -

Genes: 868208.3.1301.peg, 868208.3.4615.peg, 868208.3.1194_25.peg, 868208.3.4513_26.peg, 868208.3.3573_23.peg, 868208.3.477_11.peg, 868208.3.4258.peg, BE64_RS08275, BE64_RS02045, WP_000069437.1, 868208.3.1529.peg, 868208.3.4929.peg, 868208.3.786.peg, 868208.3.961.peg, BE64_RS17745, WP_001266908.1, BE64_RS14775, 868208.3.1955_16.peg, 868208.3.3332_15.peg